One subsystem of KBase model GCF_000017005.1, a genome-scale metabolic model of Streptococcus gordonii str. Challis substr. CH1: 46 reactions and 33 genes.
The model file names no subsystems; reactions are grouped by the subsystem or pathway that their identifiers have in BiGG, VMH, KEGG or MetaCyc, so a group may be only a fragment of its pathway.

1. ATP:AMP phosphotransferase, EC 2.7.4.3
   ATP + AMP + H+ ⇌ 2 ADP  (cytosol)
   Genes: SGO_RS09615
   KEGG R00127

2. 1-(5-Phospho-D-ribosyl)-5-amino-4-imidazolecarboxylate carboxy-lyase, EC 4.1.1.21
   H+ + 5'-Phosphoribosyl-4-carboxy-5-aminoimidazole → CO2 + AIR  (cytosol)
   Genes: (SGO_RS10235 and SGO_RS10230) or SGO_RS10230 or SGO_RS10235
   KEGG R04209

3. 2-(Formamido)-N1-(5-phosphoribosyl)acetamidine cyclo-ligase (ADP-forming), EC 6.3.3.1
   ATP + 5'-Phosphoribosylformylglycinamidine ⇌ ADP + Phosphate + H+ + AIR  (cytosol)
   Genes: SGO_RS00180
   KEGG R04208

4. 2'-Deoxyguanosine 5'-monophosphate phosphohydrolase, EC 3.1.3.5
   H2O + dGMP → Phosphate + Deoxyguanosine  (cytosol)
   Genes: SGO_RS06125
   KEGG R01968

5. dGTP triphosphohydrolase, EC 3.1.5.1
   H2O + dGTP ⇌ Deoxyguanosine + Triphosphate  (cytosol)
   Genes: SGO_RS07940
   KEGG R01856

6. Deoxyguanosine:orthophosphate ribosyltransferase, EC 2.4.2.1, 2.4.2.4
   Phosphate + Deoxyguanosine ⇌ Guanine + deoxyribose-1-phosphate  (cytosol)
   Genes: SGO_RS06190 and SGO_RS06205
   KEGG R01969

7. guanosine:phosphate alpha-D-ribosyltransferase, EC 2.4.2.1, 2.4.2.15
   Phosphate + Guanosine ⇌ Guanine + Ribose 1-phosphate  (cytosol)
   Genes: SGO_RS06190 and SGO_RS06205
   KEGG R02147

8. GMP:diphosphate 5-phospho-alpha-D-ribosyltransferase, EC 2.4.2.22, 2.4.2.7, 2.4.2.8
   PRPP + Guanine → PPi + H+ + GMP  (cytosol)
   Genes: SGO_RS10450
   KEGG R01229

9. inosine-5'-phosphate:NADP+ oxidoreductase (aminating), EC 1.6.6.8, 1.7.1.7
   NADPH + 2 H+ + GMP → NADP + NH3 + IMP  (cytosol)
   Genes: SGO_RS05705
   KEGG R01134

10. IMP:L-aspartate ligase (GDP-forming), EC 6.3.4.4
   GTP + L-Aspartate + IMP → Phosphate + GDP + 2 H+ + Adenylosuccinate  (cytosol)
   Genes: SGO_RS09735
   KEGG R01135

11. N6-(1,2-dicarboxyethyl)AMP AMP-lyase (fumarate-forming), EC 4.3.2.2
   Adenylosuccinate ⇌ AMP + Fumarate  (cytosol)
   Genes: SGO_RS10210
   KEGG R01083

12. 1-(5'-Phosphoribosyl)-5-amino-4-(N-succinocarboxamide)-imidazole AMP-lyase, EC 4.3.2.2
   SAICAR ⇌ H+ + Fumarate + AICAR  (cytosol)
   Genes: SGO_RS10210
   KEGG R04559

13. 10-Formyltetrahydrofolate:5'-phosphoribosyl-5-amino-4-imidazolecarboxamide formyltransferase, EC 2.1.2.3
   10-Formyltetrahydrofolate + AICAR ⇌ Tetrahydrofolate + FAICAR  (cytosol)
   Genes: SGO_RS00195
   KEGG R04560

14. 10-Formyltetrahydrofolate:5'-phosphoribosylglycinamide formyltransferase, EC 2.1.2.2
   10-Formyltetrahydrofolate + GAR ⇌ H+ + Tetrahydrofolate + N-Formyl-GAR  (cytosol)
   Genes: SGO_RS00185
   KEGG R04325

15. 5'-Phosphoribosylformylglycinamide:L-glutamine amido-ligase (ADP-forming), EC 6.3.5.3
   H2O + ATP + L-Glutamine + N-Formyl-GAR → ADP + Phosphate + L-Glutamate + H+ + 5'-Phosphoribosylformylglycinamidine  (cytosol)
   Genes: SGO_RS00170
   KEGG R04463

16. IMP 1,2-hydrolase (decyclizing), EC 2.1.2.3, 3.5.4.10
   H2O + IMP ⇌ FAICAR  (cytosol)
   Genes: SGO_RS00195
   KEGG R01127

17. Inosine 5'-monophosphate phosphohydrolase, EC 3.1.3.5, 3.1.3.99
   H2O + IMP → Phosphate + Inosine  (cytosol)
   Genes: SGO_RS06125
   KEGG R01126

18. inosine:phosphate alpha-D-ribosyltransferase, EC 2.4.2.1, 2.4.2.15
   Phosphate + Inosine ⇌ HYXN + Ribose 1-phosphate  (cytosol)
   Genes: SGO_RS06190 and SGO_RS06205
   KEGG R01863

19. IMP:diphosphate phospho-D-ribosyltransferase, EC 2.4.2.8
   PRPP + HYXN → PPi + H+ + IMP  (cytosol)
   Genes: SGO_RS10450
   KEGG R01132

20. IMP:NAD+ oxidoreductase, EC 1.1.1.205
   H2O + NAD + IMP ⇌ NADH + H+ + XMP  (cytosol)
   Genes: SGO_RS00040
   KEGG R01130

21. Xanthosine 5'-phosphate phosphohydrolase, EC 3.1.3.5
   H2O + XMP → Phosphate + Xanthosine  (cytosol)
   Genes: SGO_RS06125
   KEGG R02719

22. Xanthosine:orthophosphate ribosyltransferase, EC 2.4.2.-, 2.4.2.1
   Phosphate + Xanthosine ⇌ XAN + Ribose 1-phosphate  (cytosol)
   Genes: SGO_RS06190 and SGO_RS06205
   KEGG R02297

23. XMP:pyrophosphate phosphoribosyltransferase, EC 2.4.2.22, 2.4.2.8
   PRPP + XAN → PPi + H+ + XMP  (cytosol)
   Genes: SGO_RS10450 or SGO_RS05700
   KEGG R02142

24. Xanthosine-5'-phosphate:L-glutamine amido-ligase (AMP-forming), EC 6.3.5.2
   H2O + ATP + L-Glutamine + XMP → PPi + AMP + L-Glutamate + 3 H+ + GMP  (cytosol)
   KEGG R01231

25. Guanosine 5'-monophosphate phosphohydrolase, EC 3.1.3.5
   H2O + GMP → Phosphate + Guanosine  (cytosol)
   Genes: SGO_RS06125
   KEGG R01227

26. ATP:GMP phosphotransferase, EC 2.7.4.8
   ATP + H+ + GMP ⇌ ADP + GDP  (cytosol)
   Genes: SGO_RS02925
   KEGG R00332

27. Adenosine:phosphate alpha-D-ribosyltransferase, EC 2.4.2.1
   Phosphate + Adenosine ⇌ Adenine + Ribose 1-phosphate  (cytosol)
   Genes: SGO_RS06190 and SGO_RS06205
   KEGG R01561

28. AMP:diphosphate phospho-D-ribosyltransferase, EC 2.4.2.7, 2.4.2.8
   PRPP + Adenine → PPi + AMP + H+  (cytosol)
   Genes: SGO_RS04905
   KEGG R00190

29. Deoxyadenosine:orthophosphate ribosyltransferase, EC 2.4.2.1
   Phosphate + Deoxyadenosine ⇌ Adenine + deoxyribose-1-phosphate  (cytosol)
   Genes: SGO_RS06190 and SGO_RS06205
   KEGG R02557

30. Deoxyinosine:orthophosphate ribosyltransferase, EC 2.4.2.1, 2.4.2.4
   Phosphate + Deoxyinosine ⇌ HYXN + deoxyribose-1-phosphate  (cytosol)
   Genes: SGO_RS06190 and SGO_RS06205
   KEGG R02748

31. 2'-Deoxyguanosine 5'-triphosphate:oxydized-thioredoxin 2'-oxidoreductase, EC 1.17.4.2
   GTP + trdrd → H2O + dGTP + trdox  (cytosol)
   Genes: SGO_RS09940
   KEGG R02020

32. rxn04457
   5-Hydroxy-2-oxo-4-ureido-2,5-dihydro-1H-imidazole-5-carboxylate → CO2 + (R)-Allantoin  (cytosol)
   KEGG R06605

33. 5-phosphoribosylamine:diphosphate phospho-alpha-D-ribosyltransferase (glutamate-amidating), EC 2.4.2.14
   H2O + L-Glutamine + PRPP → PPi + L-Glutamate + H+ + 5-Phosphoribosylamine  (cytosol)
   Genes: SGO_RS00175
   KEGG R01072

34. 5-Phospho-D-ribosylamine:glycine ligase (ADP-forming), EC 6.3.4.13
   ATP + Glycine + 5-Phosphoribosylamine → ADP + Phosphate + H+ + GAR  (cytosol)
   Genes: SGO_RS10245
   KEGG R04144

35. Adenosine 5'-monophosphate phosphohydrolase, EC 3.1.3.5
   H2O + AMP → Phosphate + Adenosine  (cytosol)
   Genes: SGO_RS06125
   KEGG R00183

36. ATP:(d)GMP phosphotransferase, EC 2.7.4.12, 2.7.4.8
   ATP + H+ + dGMP ⇌ ADP + dGDP  (cytosol)
   Genes: SGO_RS02925
   KEGG R02090

37. 1-(5-Phosphoribosyl)-5-amino-4-carboxyimidazole:L-aspartate ligase (ADP-forming), EC 6.3.2.6
   ATP + L-Aspartate + 5'-Phosphoribosyl-4-carboxy-5-aminoimidazole → ADP + Phosphate + H+ + SAICAR  (cytosol)
   Genes: SGO_RS00165
   KEGG R04591

38. ADPribose ribophosphohydrolase, EC 3.6.1.-, 3.6.1.13, 3.6.1.21
   H2O + ADPribose → AMP + 2 H+ + ribose-5-phosphate  (cytosol)
   Genes: SGO_RS07205
   KEGG R01054_C00117xC03736

39. 2'-Deoxyadenosine 5'-diphosphate:oxidized-thioredoxin 2'-oxidoreductase, EC 1.17.4.1
   ADP + trdrd → H2O + dADP + trdox  (cytosol)
   Genes: SGO_RS00490 and SGO_RS07310 and SGO_RS07635 and SGO_RS07640
   KEGG R02017

40. ATP:dAMP phosphotransferase, EC 2.7.4.11, 2.7.4.3
   ATP + H+ + dAMP ⇌ ADP + dADP  (cytosol)
   Genes: SGO_RS09615
   KEGG R01547

41. ATP:GTP 3'-diphosphotransferase, EC 2.7.6.5
   ATP + GTP ⇌ AMP + 2 H+ + Guanosine 5'-triphosphate,3'-diphosphate  (cytosol)
   Genes: SGO_RS08940 or (SGO_RS02405 and SGO_RS06000)
   KEGG R00429

42. ATP diphosphate-lyase (cyclizing; 3',5'-cyclic-AMP-forming), EC 4.6.1.1
   ATP → PPi + H+ + cAMP  (cytosol)
   Genes: SGO_RS06005 or SGO_RS06005
   KEGG R00089

43. 2'-Deoxyadenosine 5'-monophosphate phosphohydrolase, EC 3.1.3.5
   H2O + dAMP → Phosphate + Deoxyadenosine  (cytosol)
   Genes: SGO_RS06125
   KEGG R02088

44. 2'-Deoxyguanosine 5'-diphosphate:oxidized-thioredoxin 2'-oxidoreductase, EC 1.17.4.1
   GDP + trdrd → H2O + dGDP + trdox  (cytosol)
   Genes: SGO_RS00490 and SGO_RS07310 and SGO_RS07635 and SGO_RS07640
   KEGG R02019

45. ATP:carbamate phosphotransferase, EC 2.7.2.2
   ATP + CO2 + NH3 ⇌ ADP + 2 H+ + Carbamoylphosphate  (cytosol)
   Genes: SGO_RS07795
   KEGG R00150

46. 2'-Deoxyadenosine 5'-triphosphate:oxydized-thioredoxin 2'-oxidoreductase, EC 1.17.4.2
   ATP + trdrd → H2O + dATP + trdox  (cytosol)
   Genes: SGO_RS09940
   KEGG R02014

Genes: SGO_RS10450, SGO_RS06190, SGO_RS06205, SGO_RS10210, SGO_RS05705, SGO_RS09615, SGO_RS06125, SGO_RS10235, SGO_RS10230, SGO_RS09940, SGO_RS04905, SGO_RS00175, SGO_RS09735, SGO_RS07940, SGO_RS02925, SGO_RS00165, SGO_RS05700, SGO_RS00195, SGO_RS07205, SGO_RS10245, SGO_RS00490, SGO_RS07310, SGO_RS07635, SGO_RS07640, SGO_RS08940, SGO_RS02405, SGO_RS06000, SGO_RS06005, SGO_RS00180, SGO_RS00040, SGO_RS00170, SGO_RS07795, SGO_RS00185

Subsystem: Purine metabolism